One subsystem of Soybean_GSMM (LucianaMartins26/DielModels), a genome-scale metabolic model of an organism or community that the file does not name: 4 reactions and 36 genes.
The model file names no subsystems; reactions are grouped by the subsystem or pathway that their identifiers have in BiGG, VMH, KEGG or MetaCyc, so a group may be only a fragment of its pathway.

1. Linoleate:oxygen 9-oxidoreductase
   Linoleate + oxygen -> (9S)-HPODE  (cytosol)
   Genes: GN7V-46405 or GN7V-46392 or GN7V-51808 or GN7V-63730 or GN7V-54249 or GN7V-49346 or GN7V-54990 or GN7V-62665 or GN7V-44598 or GN7V-56655 or GN7V-51484 or GN7V-54426 or GN7V-44099 or GN7V-56021 or GN7V-60286 or GN7V-61511 or GN7V-43407 or GN7V-59497 or GN7V-51491 or GN7V-59869 or GN7V-60434 or GN7V-41985 or GN7V-53965 or GN7V-63346 or GN7V-41544 or GN7V-43631 or GN7V-47040 or GN7V-59411 or GN7V-58601 or GN7V-40617 or GN7V-52632 or GN7V-45357 or GN7V-54817 or GN7V-65433 or GN7V-65437

2. (8E)-9-[(1E,3E)-nona-1,3-dien-1-yloxy]non-8-enoate synthase
   (9S)-HPODE -> colneleate + H2O  (cytosol)
   Genes: GN7V-66159

3. linolenate 9S-lipoxygenase
   Alpha-linolenate + oxygen -> 9(S)-HPOTE  (cytosol)
   Genes: GN7V-54426 or GN7V-60434

4. rxn07657
   9(S)-HPOTE -> colnelenate + H2O  (cytosol)
   Genes: GN7V-66159

Genes: GN7V-46405, GN7V-46392, GN7V-51808, GN7V-63730, GN7V-54249, GN7V-49346, GN7V-54990, GN7V-62665, GN7V-44598, GN7V-56655, GN7V-51484, GN7V-54426, GN7V-44099, GN7V-56021, GN7V-60286, GN7V-61511, GN7V-43407, GN7V-59497, GN7V-51491, GN7V-59869, GN7V-60434, GN7V-41985, GN7V-53965, GN7V-63346, GN7V-41544, GN7V-43631, GN7V-47040, GN7V-59411, GN7V-58601, GN7V-40617, GN7V-52632, GN7V-45357, GN7V-54817, GN7V-65433, GN7V-65437, GN7V-66159

Subsystem: divinyl ether biosynthesis I